One subsystem of 2702.104 (emmamglass/Gardnerella_Pangenome), a genome-scale metabolic model of Gardnerella vaginalis: 15 reactions and 23 genes.
The model file names no subsystems; reactions are grouped by the subsystem or pathway that their identifiers have in BiGG, VMH, KEGG or MetaCyc, so a group may be only a fragment of its pathway.
The model names genes by KEGG entries, such as now:GBF35_11770. These are probably homologs, not this organism's own genes.

1. D-Glucoside glucohydrolase, EC 3.2.1.21
   D-Glucoside + H2O ⇌ D-Glucose + ROH  (cytosol)
   Genes: now:GBF35_11770 or noa:BKM31_32915

2. Glycoside Hydrolase Family 77 Protein, Located In Cytosol, EC 2.4.1.25
   Maltose ⇌ D-Glucose + Amylose  (cytosol)
   Genes: gvh:HMPREF9231_0237 or gvg:HMPREF0421_20237 or ppac:PAP_09225

3. 1,4-alpha-D-Glucan:orthophosphate alpha-D-glucosyltransferase, EC 2.4.1.1
   Amylose + Glucose-1-phosphate ⇌ Starch + Phosphate  (cytosol)
   Genes: gvh:HMPREF9231_0237 or gvh:HMPREF9231_1311 or gvh:HMPREF9231_0306 or gvh:HMPREF9231_0024 or gvg:HMPREF0421_20237 or ppac:PAP_09225

4. R09995
   H2O + Starch ⇌ TRHL  (cytosol)
   Genes: gvg:HMPREF0421_20568

5. Maltose alpha-D-glucosylmutase, EC 5.4.99.16
   Maltose ⇌ TRHL  (cytosol)
   Genes: gvh:HMPREF9231_1307

6. Cellobiose Glucohydrolase, EC 3.2.1.21
   CELB + H2O ⇌ 2 beta-D-Glucose  (cytosol)
   Genes: now:GBF35_11770 or noa:BKM31_32915

7. Isomaltose 6-alpha-D-glucanohydrolase, EC 3.2.1.10
   Brachiose + H2O ⇌ beta-D-Glucose + ALPHA-D-GLUCOSE  (cytosol)
   Genes: gvh:HMPREF9231_0082

8. maltose glucohydrolase, EC 3.2.1.20
   H2O + Maltose ⇌ 2 ALPHA-D-GLUCOSE  (cytosol)
   Genes: riv:Riv7116_2068 or bfr:BF1397 or ane:AN27039_2097

9. R06088, EC 3.2.1.20, 3.2.1.26, 3.2.1.48
   H2O + Sucrose ⇌ FRUCTOSE + ALPHA-D-GLUCOSE  (cytosol)
   Genes: riv:Riv7116_2068 or bfr:BF1397 or ane:AN27039_2097

10. Maltose:phosphate 1-beta-D-glucosyltransferase, EC 2.4.1.8
   beta-D-Glucose 1-phosphate + ALPHA-D-GLUCOSE → Phosphate + Maltose  (cytosol)
   Genes: pri:PRIO_4729 or cale:FDN13_04460

11. Hexokinase, EC 2.7.1.1, 2.7.1.4
   ATP + FRUCTOSE ⇌ ADP + H+ + 6-O-phosphonato-beta-D-fructofuranose  (cytosol)
   Genes: gvh:HMPREF9231_0350

12. 1,4-alpha-D-glucan glucohydrolase, EC 3.2.1.21, 3.2.1.3
   H2O → beta-D-Glucose  (cytosol)
   Genes: now:GBF35_11770 or noa:BKM31_32915

13. Cyclomaltodextrin dextrin-hydrolase (decyclizing), EC 3.2.1.54
   Cyclomaltodextrin + H2O ⇌ Maltodextrin  (cytosol)
   Genes: gvg:HMPREF0421_20224 or gvg:HMPREF0421_20921

14. D-xylose xylohydrolase, EC 3.2.1.37
   H2O → beta-D-Xylose  (cytosol)
   Genes: hol:HORIV_58920

15. beta-D-Glucose 1-phosphate 1,6-phosphomutase, EC 5.4.2.6
   beta-D-Glucose 1-phosphate ⇌ beta-D-Glucose 6-phosphate  (cytosol)
   Genes: mbu:Mbur_1556 or gvh:HMPREF9231_0274 or aarg:Aargi30884_05980

Genes: now:GBF35_11770, noa:BKM31_32915, gvh:HMPREF9231_0237, gvh:HMPREF9231_1311, gvh:HMPREF9231_0306, gvh:HMPREF9231_0024, gvg:HMPREF0421_20237, ppac:PAP_09225, gvg:HMPREF0421_20224, gvg:HMPREF0421_20921, riv:Riv7116_2068, bfr:BF1397, ane:AN27039_2097, hol:HORIV_58920, mbu:Mbur_1556, gvh:HMPREF9231_0274, aarg:Aargi30884_05980, gvh:HMPREF9231_1307, pri:PRIO_4729, cale:FDN13_04460, gvg:HMPREF0421_20568, gvh:HMPREF9231_0082, gvh:HMPREF9231_0350

Subsystem: Starch and sucrose metabolism